One subsystem of AGORA2 Campylobacter coli LMG 9854, a genome-scale metabolic model of Campylobacter coli LMG 9854, version 2.01: 15 reactions and 10 genes.

1. 1-deoxy-D-xylulose 5-phosphate synthase, EC 4.1.3.37
   Glyceraldehyde 3-phosphate + proton + Pyruvate → Carbon dioxide + 1-deoxy-D-xylulose 5-phosphate  (cytosol)
   Genes: 887302.3.70.peg

2. 1-deoxy-D-xylulose reductoisomerase, reversible, EC 1.1.1.267
   1-deoxy-D-xylulose 5-phosphate + proton + Nicotinamide adenine dinucleotide phosphate - reduced ⇌ 2-C-methyl-D-erythritol 4-phosphate + Nicotinamide adenine dinucleotide phosphate  (cytosol)
   Genes: CCO75_RS05130 or WP_002806266.1

3. 2-C-methyl-D-erythritol 4-phosphate cytidylyltransferase, EC 2.7.7.60
   2-C-methyl-D-erythritol 4-phosphate + CTP + proton → 4-(cytidine 5-diphospho)-2-C-methyl-D-erythritol + Diphosphate  (cytosol)
   Genes: CCO75_RS01850

4. 4-(cytidine 5-diphospho)-2-C-methyl-D-erythritol kinase, EC 2.7.1.148
   4-(cytidine 5-diphospho)-2-C-methyl-D-erythritol + ATP → 2-phospho-4-(cytidine 5-diphospho)-2-C-methyl-D-erythritol + ADP + proton  (cytosol)
   Genes: CCO75_RS05695

5. 2-C-methyl-D-erythritol 2,4-cyclodiphosphate synthase, EC 4.6.1.12
   2-phospho-4-(cytidine 5-diphospho)-2-C-methyl-D-erythritol → 2-C-methyl-D-erythritol 2,4-cyclodiphosphate + CMP  (cytosol)
   Genes: CCO75_RS01850

6. 2C-methyl-D-erythritol 2,4 cyclodiphosphate dehydratase, EC 1.17.7.1
   2-C-methyl-D-erythritol 2,4-cyclodiphosphate + Nicotinamide adenine dinucleotide - reduced → 1-hydroxy-2-methyl-2-(E)-butenyl 4-diphosphate + Water + Nicotinamide adenine dinucleotide  (cytosol)
   Genes: CCO75_RS07420

7. 1-hydroxy-2-methyl-2-(E)-butenyl 4-diphosphate reductase (dmpp), EC 1.17.1.2
   1-hydroxy-2-methyl-2-(E)-butenyl 4-diphosphate + proton + Nicotinamide adenine dinucleotide - reduced → Dimethylallyl diphosphate + Water + Nicotinamide adenine dinucleotide  (cytosol)
   Genes: CCO75_RS06190 or FOC43_RS03000 [WP_002781744.1]

8. 4-hydroxy-3-methylbut-2-enyl diphosphate reductase (NADP), reversible, EC 1.17.1.2
   1-hydroxy-2-methyl-2-(E)-butenyl 4-diphosphate + proton + Nicotinamide adenine dinucleotide phosphate - reduced ⇌ Dimethylallyl diphosphate + Water + Nicotinamide adenine dinucleotide phosphate  (cytosol)
   Genes: FOC43_RS03000 [WP_002781744.1] or CCO75_RS06190

9. dimethylallyl-diphosphate:leachianone-G 2-dimethylallyltransferase
   Dimethylallyl diphosphate + Leachianone G ⇌ Diphosphate + Sophoraflavanone G  (cytosol)
   Genes: CCO75_RS02080

10. 1-hydroxy-2-methyl-2-(E)-butenyl 4-diphosphate reductase (ipdp), EC 1.17.1.2
   1-hydroxy-2-methyl-2-(E)-butenyl 4-diphosphate + proton + Nicotinamide adenine dinucleotide - reduced → Water + Isopentenyl diphosphate + Nicotinamide adenine dinucleotide  (cytosol)
   Genes: FOC43_RS03000 [WP_002781744.1] or CCO75_RS06190

11. all-trans-Heptaprenyltransferase, EC 2.5.1.90
   all-trans-Heptaprenyl diphosphate + Isopentenyl diphosphate → all-trans-Octaprenyl diphosphate + Diphosphate  (cytosol)

12. trans-hexaprenyltranstransferase, EC 2.5.1.30
   all-trans-Hexaprenyl diphosphate + Isopentenyl diphosphate → all-trans-Heptaprenyl diphosphate + Diphosphate  (cytosol)

13. Hexaprenyl-pyrophosphate-synthase, EC 2.5.1.83
   Farnesyl diphosphate + 3 Isopentenyl diphosphate → all-trans-Hexaprenyl diphosphate + 3 Diphosphate  (cytosol)

14. isopentenyl-diphosphateNAD(P)+ oxidoreductase, EC 1.17.1.2
   1-hydroxy-2-methyl-2-(E)-butenyl 4-diphosphate + proton + Nicotinamide adenine dinucleotide phosphate - reduced → Water + Isopentenyl diphosphate + Nicotinamide adenine dinucleotide phosphate  (cytosol)
   Genes: FOC43_RS03000 [WP_002781744.1] or CCO75_RS06190

15. S-prenyl-L-cysteine:oxygen oxidoreductase
   Water + O2 + Prenyl-L-cysteine → L-cysteine + Hydrogen peroxide + Prenal  (cytosol)
   Genes: msrA [WP_002776375.1]

Subsystem: Terpenoid backbone biosynthesis